# Biosynthesis of cofactors - Dictyoglomus turgidum
KEGG pathway dtu01240
Organism: Dictyoglomus turgidum (Prokaryotes > Bacteria > Dictyoglomota > Dictyoglomus)
Derived from the reference map by orthology, which does not show that the pathway is active here.
Only part of this genome's gene assignments is listed here.
Class: Pathway map

[NAD biosynthesis, aspartate => quinolinate => NAD (module M00115, complete in this genome)]
1. L-Aspartate => Iminoaspartate. L-Aspartate + Oxygen <=> Iminoaspartate + Hydrogen peroxide (R00481, EC 1.4.3.16). Catalysed by L-aspartate oxidase: Dtur_0753.
2. Iminoaspartate => Quinolinate. Quinolinate + 2 H2O + Orthophosphate <=> Iminoaspartate + Glycerone phosphate (R04292, EC 2.5.1.72). Catalysed by quinolinate synthase: Dtur_0754.
3. Quinolinate => Nicotinate D-ribonucleotide. Nicotinate D-ribonucleotide + Diphosphate + CO2 <=> Quinolinate + 5-Phospho-alpha-D-ribose 1-diphosphate (R03348, EC 2.4.2.19). Catalysed by nicotinate-nucleotide pyrophosphorylase (carboxylating): Dtur_0752.
4. Nicotinate D-ribonucleotide => Deamino-NAD+. ATP + Nicotinate D-ribonucleotide <=> Diphosphate + Deamino-NAD+ (R03005, EC 2.7.7.18). Catalysed by nicotinate-nucleotide adenylyltransferase: Dtur_1278.
5. Deamino-NAD+ => NAD+. ATP + Deamino-NAD+ + L-Glutamine + H2O <=> AMP + Diphosphate + NAD+ + L-Glutamate (R00257, EC 6.3.5.1). Catalysed by NAD+ synthase (glutamine-hydrolysing): Dtur_0182.

[C1-unit interconversion, prokaryotes (module M00140, complete in this genome)]
1. Tetrahydrofolate => 5,10-Methylenetetrahydrofolate. 5,10-Methylenetetrahydrofolate + Glycine + H2O <=> Tetrahydrofolate + L-Serine (R00945, EC 2.1.2.1). Catalysed by glycine hydroxymethyltransferase: Dtur_0810.
2. 5,10-Methylenetetrahydrofolate <=> 5,10-Methenyltetrahydrofolate. 5,10-Methylenetetrahydrofolate + NADP+ <=> 5,10-Methenyltetrahydrofolate + NADPH (R01220, EC 1.5.1.5). Catalysed by methylenetetrahydrofolate dehydrogenase (NADP+) / methenyltetrahydrofolate cyclohydrolase: Dtur_1636.
3. 5,10-Methenyltetrahydrofolate <=> 10-Formyltetrahydrofolate. 5,10-Methenyltetrahydrofolate + H2O <=> 10-Formyltetrahydrofolate + H+ (R01655, EC 3.5.4.9). Catalysed by methylenetetrahydrofolate dehydrogenase (NADP+) / methenyltetrahydrofolate cyclohydrolase: Dtur_1636; methenyltetrahydrofolate cyclohydrolase: Dtur_0698.
4. 10-Formyltetrahydrofolate => Tetrahydrofolate. Tetrahydrofolate + Formate + ATP <=> ADP + Orthophosphate + 10-Formyltetrahydrofolate (R00943, EC 6.3.4.3). Catalysed by formate--tetrahydrofolate ligase: Dtur_1637.

[Pimeloyl-ACP biosynthesis, BioC-BioH pathway, malonyl-ACP => pimeloyl-ACP (module M00572, partly present)]
1. Malonyl-[acyl-carrier protein] => Malonyl-[acp] methyl ester. Reaction R09543.
2. Malonyl-[acp] methyl ester => 3-Ketoglutaryl-[acp] methyl ester. Malonyl-[acp] methyl ester + Malonyl-[acyl-carrier protein] <=> 3-Ketoglutaryl-[acp] methyl ester + CO2 + Acyl-carrier protein (R10115, EC 2.3.1.179). Catalysed by 3-oxoacyl-[acyl-carrier-protein] synthase II: Dtur_0945.
3. 3-Ketoglutaryl-[acp] methyl ester => 3-Hydroxyglutaryl-[acp] methyl ester. 3-Ketoglutaryl-[acp] methyl ester + NADPH + H+ <=> 3-Hydroxyglutaryl-[acp] methyl ester + NADP+ (R10116, EC 1.1.1.100). Catalysed by 3-oxoacyl-[acyl-carrier protein] reductase: Dtur_0943.
4. 3-Hydroxyglutaryl-[acp] methyl ester => Enoylglutaryl-[acp] methyl ester. 3-Hydroxyglutaryl-[acp] methyl ester <=> Enoylglutaryl-[acp] methyl ester + H2O (R10117, EC 4.2.1.59). Catalysed by 3-hydroxyacyl-[acyl-carrier-protein] dehydratase: Dtur_0821.
5. Enoylglutaryl-[acp] methyl ester => Glutaryl-[acp] methyl ester. Enoylglutaryl-[acp] methyl ester + NADPH + H+ <=> Glutaryl-[acp] methyl ester + NADP+ (R10118, EC 1.3.1.10). Catalysed by enoyl-[acyl-carrier protein] reductase I: Dtur_0407.
6. Glutaryl-[acp] methyl ester => 3-Ketopimeloyl-[acp] methyl ester. Glutaryl-[acp] methyl ester + Malonyl-[acyl-carrier protein] <=> 3-Ketopimeloyl-[acp] methyl ester + CO2 + Acyl-carrier protein (R10119, EC 2.3.1.179). Catalysed by 3-oxoacyl-[acyl-carrier-protein] synthase II: Dtur_0945.
7. 3-Ketopimeloyl-[acp] methyl ester => 3-Hydroxypimeloyl-[acp] methyl ester. 3-Ketopimeloyl-[acp] methyl ester + NADPH + H+ <=> 3-Hydroxypimeloyl-[acp] methyl ester + NADP+ (R10120, EC 1.1.1.100). Catalysed by 3-oxoacyl-[acyl-carrier protein] reductase: Dtur_0943.
8. 3-Hydroxypimeloyl-[acp] methyl ester => Enoylpimeloyl-[acp] methyl ester. 3-Hydroxypimeloyl-[acp] methyl ester <=> Enoylpimeloyl-[acp] methyl ester + H2O (R10121, EC 4.2.1.59). Catalysed by 3-hydroxyacyl-[acyl-carrier-protein] dehydratase: Dtur_0821.
9. Enoylpimeloyl-[acp] methyl ester => Pimeloyl-[acyl-carrier protein] methyl ester. Enoylpimeloyl-[acp] methyl ester + NADPH + H+ <=> Pimeloyl-[acyl-carrier protein] methyl ester + NADP+ (R10122, EC 1.3.1.10). Catalysed by enoyl-[acyl-carrier protein] reductase I: Dtur_0407.
10. Pimeloyl-[acyl-carrier protein] methyl ester => Pimeloyl-[acyl-carrier protein]. Reaction R09725.

[De novo pyrimidine biosynthesis, glutamine (+ PRPP) => UMP (module M00051, partly present)]
1. L-Glutamine => Carbamoyl phosphate. 2 ATP + L-Glutamine + HCO3- + H2O <=> 2 ADP + Orthophosphate + L-Glutamate + Carbamoyl phosphate (R00575, EC 6.3.5.5). Catalysed by carbamoyl-phosphate synthase large subunit: Dtur_0588, Dtur_1782; carbamoyl-phosphate synthase small subunit: Dtur_1783.
2. Carbamoyl phosphate => N-Carbamoyl-L-aspartate. Carbamoyl phosphate + L-Aspartate <=> Orthophosphate + N-Carbamoyl-L-aspartate (R01397, EC 2.1.3.2). Catalysed by aspartate carbamoyltransferase catalytic subunit: Dtur_1575.
3. N-Carbamoyl-L-aspartate => (S)-Dihydroorotate. (S)-Dihydroorotate + H2O <=> N-Carbamoyl-L-aspartate (R01993, EC 3.5.2.3). Catalysed by dihydroorotase: Dtur_1574.
4. (S)-Dihydroorotate => Orotate. (S)-Dihydroorotate + Fumarate <=> Orotate + Succinate (R01867, EC 1.3.98.1). Catalysed by dihydroorotate dehydrogenase (fumarate): Dtur_0444. Alternatively: (S)-Dihydroorotate + NAD+ <=> Orotate + H+ + NADH (R01869, EC 1.3.1.14). Catalysed by dihydroorotate dehydrogenase electron transfer subunit: Dtur_1573; dihydroorotate dehydrogenase (NAD+) catalytic subunit: Dtur_1572.
5. Orotate + 5-Phospho-alpha-D-ribose 1-diphosphate => Orotidine 5'-phosphate. Orotidine 5'-phosphate + Diphosphate <=> Orotate + 5-Phospho-alpha-D-ribose 1-diphosphate (R01870, EC 2.4.2.10). Catalysed by orotate phosphoribosyltransferase: Dtur_0923.
6. Orotidine 5'-phosphate => UMP. Orotidine 5'-phosphate <=> UMP + CO2 (R00965, EC 4.1.1.23). Catalysed by orotidine-5'-phosphate decarboxylase: Dtur_1571.

[Thiamine biosynthesis, prokaryotes, AIR (+ DXP/tyrosine) => TMP/TPP (module M00127, partly present)]
1. Sulfur-carrier protein => Adenylyl-[sulfur-carrier protein]. Sulfur-carrier protein + ATP <=> Adenylyl-[sulfur-carrier protein] + Diphosphate (R07459, EC 2.7.7.73). Catalysed by sulfur carrier protein ThiS adenylyltransferase: Dtur_1659.
2. Adenylyl-[sulfur-carrier protein] => Thiocarboxy-[sulfur-carrier protein]. Reaction R07461.
3. New starting compound: L-Tyrosine => Iminoglycine. L-Tyrosine + S-Adenosyl-L-methionine + Reduced acceptor <=> Iminoglycine + 4-Cresol + 5'-Deoxyadenosine + L-Methionine + Acceptor (R10246, EC 4.1.99.19). Catalysed by 2-iminoacetate synthase: Dtur_1658.
4. 1-Deoxy-D-xylulose 5-phosphate + Iminoglycine + Thiocarboxy-[sulfur-carrier protein] => 2-[(2R,5Z)-2-Carboxy-4-methylthiazol-5(2H)-ylidene]ethyl phosphate. 1-Deoxy-D-xylulose 5-phosphate + Iminoglycine + Thiocarboxy-[sulfur-carrier protein] <=> 2-[(2R,5Z)-2-Carboxy-4-methylthiazol-5(2H)-ylidene]ethyl phosphate + Sulfur-carrier protein + 2 H2O (R10247, EC 2.8.1.10). Catalysed by thiazole synthase: Dtur_1657.
5. 2-[(2R,5Z)-2-Carboxy-4-methylthiazol-5(2H)-ylidene]ethyl phosphate => 2-(2-Carboxy-4-methylthiazol-5-yl)ethyl phosphate. Reaction R09977.
6. New starting compound: Aminoimidazole ribotide => 4-Amino-2-methyl-5-(phosphooxymethyl)pyrimidine. Aminoimidazole ribotide + S-Adenosyl-L-methionine <=> 4-Amino-2-methyl-5-(phosphooxymethyl)pyrimidine + 5'-Deoxyadenosine + L-Methionine + Formate + CO (R03472, EC 4.1.99.17). Catalysed by phosphomethylpyrimidine synthase: Dtur_1661.
7. 4-Amino-2-methyl-5-(phosphooxymethyl)pyrimidine => 4-Amino-5-hydroxymethyl-2-methylpyrimidine diphosphate. ATP + 4-Amino-2-methyl-5-(phosphooxymethyl)pyrimidine <=> ADP + 4-Amino-5-hydroxymethyl-2-methylpyrimidine diphosphate (R04509, EC 2.7.4.7). Catalysed by hydroxymethylpyrimidine/phosphomethylpyrimidine kinase: Dtur_1662.
8. 4-Amino-5-hydroxymethyl-2-methylpyrimidine diphosphate + 2-(2-Carboxy-4-methylthiazol-5-yl)ethyl phosphate => Thiamin monophosphate. 4-Amino-5-hydroxymethyl-2-methylpyrimidine diphosphate + 2-(2-Carboxy-4-methylthiazol-5-yl)ethyl phosphate <=> Thiamin monophosphate + Diphosphate + CO2 (R10712, EC 2.5.1.3). Catalysed by thiamine-phosphate pyrophosphorylase: Dtur_1660.
9. Thiamin monophosphate => Thiamin diphosphate. Reaction R00617.

[Adenine ribonucleotide biosynthesis, IMP => ADP,ATP (module M00049, partly present)]
1. IMP => N6-(1,2-Dicarboxyethyl)-AMP. GTP + IMP + L-Aspartate <=> GDP + Orthophosphate + N6-(1,2-Dicarboxyethyl)-AMP (R01135, EC 6.3.4.4). Catalysed by adenylosuccinate synthase: Dtur_0966.
2. N6-(1,2-Dicarboxyethyl)-AMP => AMP. N6-(1,2-Dicarboxyethyl)-AMP <=> Fumarate + AMP (R01083, EC 4.3.2.2). Catalysed by adenylosuccinate lyase: Dtur_1423.
3. AMP => ADP. ATP + AMP <=> 2 ADP (R00127, EC 2.7.4.3). Catalysed by adenylate kinase: Dtur_1001.
4. ADP => ATP. Reaction R00331.

[Pyrimidine ribonucleotide biosynthesis, UMP => UDP/UTP,CDP/CTP (module M00052, partly present)]
1. UMP <=> UDP. ATP + UMP <=> ADP + UDP (R00158, EC 2.7.4.22). Catalysed by uridylate kinase: Dtur_1201.
2. UDP <=> UTP. Reaction R00156.
3. UTP => CTP. ATP + UTP + Ammonia <=> ADP + Orthophosphate + CTP (R00571, EC 6.3.4.2). Catalysed by CTP synthase: Dtur_1325. Alternatively: ATP + UTP + L-Glutamine + H2O <=> ADP + Orthophosphate + CTP + L-Glutamate (R00573, EC 6.3.4.2). Catalysed by CTP synthase: Dtur_1325.
4. CTP <=> CDP. Reaction R00570.

[Coenzyme A biosynthesis, pantothenate => CoA (module M00120, partly present)]
1. Pantothenate => D-4'-Phosphopantothenate. ATP + Pantothenate <=> ADP + D-4'-Phosphopantothenate (R03018, EC 2.7.1.33). Catalysed by type III pantothenate kinase: Dtur_1220.
2. D-4'-Phosphopantothenate => (R)-4'-Phosphopantothenoyl-L-cysteine. Reaction R04230 or R04231.
3. (R)-4'-Phosphopantothenoyl-L-cysteine => Pantetheine 4'-phosphate. Reaction R03269.
4. Pantetheine 4'-phosphate => Dephospho-CoA. ATP + Pantetheine 4'-phosphate <=> Diphosphate + Dephospho-CoA (R03035, EC 2.7.7.3). Catalysed by pantetheine-phosphate adenylyltransferase: Dtur_1142.
5. Dephospho-CoA => CoA. ATP + Dephospho-CoA <=> ADP + CoA (R00130, EC 2.7.1.24). Catalysed by dephospho-CoA kinase: Dtur_0883.

[Lipoic acid biosynthesis, plants and bacteria, octanoyl-ACP => dihydrolipoyl-E2/H (module M00881, partly present)]
1. Octanoyl-[acp] => [Lipoyl-carrier protein E2]-N6-octanoyl-L-lysine. Octanoyl-[acp] + Lipoyl-carrier protein E2 <=> [Lipoyl-carrier protein E2]-N6-octanoyl-L-lysine + Acyl-carrier protein (R12427, EC 2.3.1.181). Catalysed by lipoyl(octanoyl) transferase: Dtur_0763.
2. [Lipoyl-carrier protein E2]-N6-octanoyl-L-lysine => Enzyme N6-(dihydrolipoyl)lysine. Reaction R12423.
3. From the substrate of step 1: Octanoyl-[acp] => [Glycine cleavage system H]-N6-octanoyl-L-lysine. Octanoyl-[acp] + Glycine cleavage system H <=> [Glycine cleavage system H]-N6-octanoyl-L-lysine + Acyl-carrier protein (R12428, EC 2.3.1.181). Catalysed by lipoyl(octanoyl) transferase: Dtur_0763.
4. [Glycine cleavage system H]-N6-octanoyl-L-lysine => Dihydrolipoylprotein. Reaction R12424.

[Further reactions]
L-Glutamate => L-Glutamyl-tRNA(Glu). tRNA(Glu) + L-Glutamate + ATP <=> L-Glutamyl-tRNA(Glu) + Diphosphate + AMP (R05578, EC 6.1.1.24). Catalysed by nondiscriminating glutamyl-tRNA synthetase: Dtur_1273.
Uroporphyrinogen III => Coproporphyrinogen III. Uroporphyrinogen III <=> Coproporphyrinogen III + 4 CO2 (R03197, EC 4.1.1.37). Catalysed by uroporphyrinogen decarboxylase: Dtur_0731.
Riboflavin => FMN. ATP + Riboflavin <=> ADP + FMN (R00549, EC 2.7.1.26). Catalysed by riboflavin kinase / FMN adenylyltransferase: Dtur_1213.
FMN => FAD. ATP + FMN <=> Diphosphate + FAD (R00161, EC 2.7.7.2). Catalysed by riboflavin kinase / FMN adenylyltransferase: Dtur_1213.
Cob(II)yrinate a,c diamide => Adenosyl cobyrinate a,c diamide. 2 ATP + 2 Cob(II)yrinate a,c diamide + [Reduced NADPH---hemoprotein reductase] <=> 2 Triphosphate + 2 Adenosyl cobyrinate a,c diamide + [Oxidized NADPH---hemoprotein reductase] (R12184, EC 2.5.1.17). Catalysed by cob(I)alamin adenosyltransferase: Dtur_0038.
L-Formylkynurenine => L-Kynurenine. L-Formylkynurenine + H2O <=> Formate + L-Kynurenine (R01959, EC 3.5.1.9). Catalysed by arylformamidase: Dtur_0925.
6-(Hydroxymethyl)-7,8-dihydropterin => Dihydropteroate. 6-(Hydroxymethyl)-7,8-dihydropterin + 4-Aminobenzoate <=> Dihydropteroate + H2O (R03066, EC 2.5.1.15). Catalysed by dihydropteroate synthase: Dtur_0616.
6-Hydroxymethyl-7,8-dihydropterin diphosphate => Dihydropteroate. 6-Hydroxymethyl-7,8-dihydropterin diphosphate + 4-Aminobenzoate <=> Diphosphate + Dihydropteroate (R03067, EC 2.5.1.15). Catalysed by dihydropteroate synthase: Dtur_0616.
Dihydropteroate => Dihydrofolate. ATP + Dihydropteroate + L-Glutamate <=> ADP + Orthophosphate + Dihydrofolate (R02237, EC 6.3.2.12, 6.3.2.17). Catalysed by dihydrofolate synthase / folylpolyglutamate synthase: Dtur_0758.
D-Glucose 1-phosphate => UDP-glucose. UTP + D-Glucose 1-phosphate <=> Diphosphate + UDP-glucose (R00289, EC 2.7.7.9). Catalysed by UTP--glucose-1-phosphate uridylyltransferase: Dtur_1627.
UDP-glucose => UDP-glucuronate. UDP-glucose + H2O + 2 NAD+ <=> UDP-glucuronate + 2 NADH + 2 H+ (R00286, EC 1.1.1.22). Catalysed by UDPglucose 6-dehydrogenase: Dtur_0718.
beta-D-Glucuronoside => D-Glucuronate. H2O + beta-D-Glucuronoside <=> D-Glucuronate + Alcohol (R01478, EC 3.2.1.31). Catalysed by beta-glucuronidase: Dtur_1539.
Thiamin monophosphate => Thiamine. Thiamin monophosphate + H2O <=> Thiamine + Orthophosphate (R02135, EC 3.1.3.1). Catalysed by alkaline phosphatase: Dtur_0524.
Thiamine => Thiamin diphosphate. ATP + Thiamine <=> AMP + Thiamin diphosphate (R00619, EC 2.7.6.2). Catalysed by thiamine pyrophosphokinase: Dtur_1262.
L-Valine <=> 3-Methyl-2-oxobutanoic acid. L-Valine + 2-Oxoglutarate <=> 3-Methyl-2-oxobutanoic acid + L-Glutamate (R01214, EC 2.6.1.42). Catalysed by branched-chain amino acid aminotransferase: Dtur_1364.
D-Ribose 5-phosphate + D-Glyceraldehyde 3-phosphate + L-Glutamine => Pyridoxal phosphate. D-Ribose 5-phosphate + D-Glyceraldehyde 3-phosphate + L-Glutamine <=> Pyridoxal phosphate + L-Glutamate + 3 H2O + Orthophosphate (R10089, EC 4.3.3.6). Catalysed by pyridoxal 5'-phosphate synthase pdxS subunit: Dtur_1484; pyridoxal 5'-phosphate synthase pdxT subunit: Dtur_1483.
7,8-Dihydroneopterin 3'-triphosphate => 7,8-Dihydroneopterin. 7,8-Dihydroneopterin 3'-triphosphate + 3 H2O <=> 7,8-Dihydroneopterin + 3 Orthophosphate (R04620, EC 3.1.3.1). Catalysed by alkaline phosphatase: Dtur_0524.
Phylloquinone => Phylloquinol. Phylloquinone + NADH + H+ <=> Phylloquinol + NAD+ (R03816, EC 1.6.5.2). Catalysed by NAD(P)H dehydrogenase (quinone): Dtur_0330.
GTP => 7,8-Dihydroneopterin 3'-triphosphate. GTP + H2O <=> 7,8-Dihydroneopterin 3'-triphosphate + Formate (R00424, EC 3.5.4.16). Catalysed by GTP cyclohydrolase IB: Dtur_0615.
7,8-Dihydroneopterin 3'-triphosphate => 6-Pyruvoyltetrahydropterin. 7,8-Dihydroneopterin 3'-triphosphate <=> 6-Pyruvoyltetrahydropterin + Triphosphate (R04286, EC 4.2.3.12). Catalysed by 6-pyruvoyltetrahydropterin/6-carboxytetrahydropterin synthase: Dtur_0614.
4-Methyl-5-(2-phosphooxyethyl)thiazole + 4-Amino-5-hydroxymethyl-2-methylpyrimidine diphosphate => Thiamin monophosphate. 4-Amino-5-hydroxymethyl-2-methylpyrimidine diphosphate + 4-Methyl-5-(2-phosphooxyethyl)thiazole <=> Diphosphate + Thiamin monophosphate (R03223, EC 2.5.1.3). Catalysed by thiamine-phosphate pyrophosphorylase: Dtur_1660.
Menaquinone => Menaquinol. Menaquinone + H+ + NADH <=> Menaquinol + NAD+ (R02964, EC 1.6.5.2). Catalysed by NAD(P)H dehydrogenase (quinone): Dtur_0330.
NAD+ => NADP+. ATP + NAD+ <=> ADP + NADP+ (R00104, EC 2.7.1.23). Catalysed by NAD+ kinase: Dtur_1046.
6-Hydroxymethyl-7,8-dihydropterin diphosphate => N-[(7,8-Dihydropterin-6-yl)methyl]-4-(beta-D-ribofuranosyl)aniline 5'-phosphate. 6-Hydroxymethyl-7,8-dihydropterin diphosphate + 4-(beta-D-Ribofuranosyl)aniline 5'-phosphate <=> N-[(7,8-Dihydropterin-6-yl)methyl]-4-(beta-D-ribofuranosyl)aniline 5'-phosphate + Diphosphate (R10339, EC 2.5.1.105). Catalysed by 7,8-dihydropterin-6-yl-methyl-4-(beta-D-ribofuranosyl)aminobenzene 5'-phosphate synthase: Dtur_0535.
Tetrahydrofolate <=> THF-L-glutamate. ATP + Tetrahydrofolate + L-Glutamate <=> ADP + Orthophosphate + THF-L-glutamate (R00942, EC 6.3.2.17). Catalysed by dihydrofolate synthase / folylpolyglutamate synthase: Dtur_0758.
4-Amino-5-hydroxymethyl-2-methylpyrimidine => 4-Amino-2-methyl-5-(phosphooxymethyl)pyrimidine. ATP + 4-Amino-5-hydroxymethyl-2-methylpyrimidine <=> ADP + 4-Amino-2-methyl-5-(phosphooxymethyl)pyrimidine (R03471, EC 2.7.1.49). Catalysed by hydroxymethylpyrimidine/phosphomethylpyrimidine kinase: Dtur_1662.
Enzyme N6-(dihydrolipoyl)lysine <=> Enzyme N6-(lipoyl)lysine. Enzyme N6-(dihydrolipoyl)lysine + NAD+ <=> Enzyme N6-(lipoyl)lysine + NADH + H+ (R07618, EC 1.8.1.4). Catalysed by dihydrolipoyl dehydrogenase: Dtur_0515.
L-Methionine => S-Adenosyl-L-methionine. Orthophosphate + Diphosphate + S-Adenosyl-L-methionine <=> ATP + L-Methionine + H2O (R00177, EC 2.5.1.6). Catalysed by S-adenosylmethionine synthetase: Dtur_0921.
Nicotinate => Nicotinate D-ribonucleotide. Nicotinate D-ribonucleotide + Diphosphate + ADP + Orthophosphate <=> Nicotinate + 5-Phospho-alpha-D-ribose 1-diphosphate + ATP + H2O + H+ (R01724, EC 6.3.4.21). Catalysed by nicotinate phosphoribosyltransferase: Dtur_0123.
Cob(I)alamin => Cobamide coenzyme. ATP + Cob(I)alamin <=> Triphosphate + Cobamide coenzyme (R01492, EC 2.5.1.17). Catalysed by cob(I)alamin adenosyltransferase: Dtur_0038.
L-Cysteine => [Enzyme]-S-sulfanylcysteine. [Enzyme]-cysteine + L-Cysteine <=> [Enzyme]-S-sulfanylcysteine + L-Alanine (R07460, EC 2.8.1.7). Catalysed by cysteine desulfurase: Dtur_0719.
THF-polyglutamate <=> THF-polyglutamate. ATP + THF-polyglutamate(n) + L-Glutamate <=> ADP + Orthophosphate + THF-polyglutamate(n+1) (R04241, EC 6.3.2.17). Catalysed by dihydrofolate synthase / folylpolyglutamate synthase: Dtur_0758.

[Other genes on the map]
Dtur_0617: 2-amino-4-hydroxy-6-hydroxymethyldihydropteridine diphosphokinase [K00950; EC 2.7.6.3]

[Modules complete in this genome]
C1-unit interconversion, prokaryotes (M00140)
NAD biosynthesis, aspartate => quinolinate => NAD (M00115)
Pyridoxal phosphate biosynthesis, R5P + glyceraldehyde-3P + glutamine => pyridoxal-P (M00916)
